Pathway: Biosynthesis of cofactors - Bordetella bronchialis (part 1 of 2)
KEGG pathway bbro01240
Organism: Bordetella bronchialis (Prokaryotes > Bacteria > Betaproteobacteria > Bordetella)
Projected from a reference pathway through KEGG orthologs, so not all of it need apply to this organism.
Class: Pathway map

## Heme biosynthesis, plants and bacteria, glutamate => heme (module M00121, complete in this genome)
1. L-Glutamate => L-Glutamyl-tRNA(Glu). tRNA(Glu) + L-Glutamate + ATP <=> L-Glutamyl-tRNA(Glu) + Diphosphate + AMP (R05578, EC 6.1.1.17). Catalysed by glutamyl-tRNA synthetase: BAU06_22570.
2. L-Glutamyl-tRNA(Glu) => (S)-4-Amino-5-oxopentanoate. L-Glutamyl-tRNA(Glu) + NADPH + H+ <=> (S)-4-Amino-5-oxopentanoate + tRNA(Glu) + NADP+ (R04109, EC 1.2.1.70). Catalysed by glutamyl-tRNA reductase: BAU06_23735.
3. (S)-4-Amino-5-oxopentanoate => 5-Aminolevulinate. 5-Aminolevulinate <=> (S)-4-Amino-5-oxopentanoate (R02272, EC 5.4.3.8). Catalysed by glutamate-1-semialdehyde 2,1-aminomutase: BAU06_22765.
4. 5-Aminolevulinate => Porphobilinogen. 2 5-Aminolevulinate <=> Porphobilinogen + 2 H2O (R00036, EC 4.2.1.24). Catalysed by porphobilinogen synthase: BAU06_25405.
5. Porphobilinogen => Hydroxymethylbilane. 4 Porphobilinogen + H2O <=> Hydroxymethylbilane + 4 Ammonia (R00084, EC 2.5.1.61). Catalysed by hydroxymethylbilane synthase: BAU06_09100.
6. Hydroxymethylbilane => Uroporphyrinogen III. Hydroxymethylbilane <=> Uroporphyrinogen III + H2O (R03165, EC 4.2.1.75). Catalysed by uroporphyrinogen-III synthase: BAU06_09105.
7. Uroporphyrinogen III => Coproporphyrinogen III. Uroporphyrinogen III <=> Coproporphyrinogen III + 4 CO2 (R03197, EC 4.1.1.37). Catalysed by uroporphyrinogen decarboxylase: BAU06_23610.
8. Coproporphyrinogen III => Protoporphyrinogen IX. Coproporphyrinogen III + Oxygen <=> Protoporphyrinogen IX + 2 CO2 + 2 H2O (R03220, EC 1.3.3.3). Catalysed by coproporphyrinogen III oxidase: BAU06_16815.
9. Protoporphyrinogen IX => Protoporphyrin. Reaction R03222 or R09489 or R12605. No gene is listed for this step.
10. Protoporphyrin => Heme. Protoporphyrin + Fe2+ <=> Heme + 2 H+ (R00310, EC 4.98.1.1). Catalysed by protoporphyrin/coproporphyrin ferrochelatase: BAU06_05890.

## Ubiquinone biosynthesis, prokaryotes, chorismate (+ polyprenyl-PP) => ubiquinol (module M00117, complete in this genome)
1. Chorismate <=> 4-Hydroxybenzoate. 4-Hydroxybenzoate + Pyruvate <=> Chorismate (R01302, EC 4.1.3.40). Catalysed by chorismate lyase: BAU06_15010.
2. 4-Hydroxybenzoate + all-trans-Polyprenyl diphosphate => 4-Hydroxy-3-polyprenylbenzoate. all-trans-Polyprenyl diphosphate + 4-Hydroxybenzoate <=> 4-Hydroxy-3-polyprenylbenzoate + Diphosphate (R05000, EC 2.5.1.39). Catalysed by 4-hydroxybenzoate polyprenyltransferase: BAU06_25085.
3. 4-Hydroxy-3-polyprenylbenzoate => 2-Polyprenylphenol. 2-Polyprenylphenol + CO2 <=> 4-Hydroxy-3-polyprenylbenzoate (R04985, EC 4.1.1.98). Catalysed by 4-hydroxy-3-polyprenylbenzoate decarboxylase: BAU06_04875; flavin prenyltransferase: BAU06_23715.
4. 2-Polyprenylphenol => 2-Polyprenyl-6-hydroxyphenol. 2-Polyprenylphenol + NADPH + H+ + Oxygen <=> 2-Polyprenyl-6-hydroxyphenol + NADP+ + H2O (R08768, EC 1.14.13.240). Catalysed by 2-polyprenylphenol 6-hydroxylase: BAU06_23875.
5. 2-Polyprenyl-6-hydroxyphenol => 2-Polyprenyl-6-methoxyphenol. 2-Polyprenyl-6-hydroxyphenol + S-Adenosyl-L-methionine <=> 2-Polyprenyl-6-methoxyphenol + S-Adenosyl-L-homocysteine (R08769, EC 2.1.1.222). Catalysed by 2-polyprenyl-6-hydroxyphenyl methylase / 3-demethylubiquinone-9 3-methyltransferase: BAU06_17955.
6. 2-Polyprenyl-6-methoxyphenol => 2-Methoxy-6-all-trans-polyprenyl-1,4-benzoquinol. Reaction R12658. No gene is listed for this step.
7. 2-Methoxy-6-all-trans-polyprenyl-1,4-benzoquinol => 5-Methoxy-2-methyl-3-(all-trans-polyprenyl)benzene-1,4-diol. S-Adenosyl-L-methionine + 2-Methoxy-6-all-trans-polyprenyl-1,4-benzoquinol <=> S-Adenosyl-L-homocysteine + 5-Methoxy-2-methyl-3-(all-trans-polyprenyl)benzene-1,4-diol (R09737, EC 2.1.1.201). Catalysed by demethylmenaquinone methyltransferase / 2-methoxy-6-polyprenyl-1,4-benzoquinol methylase: BAU06_23435.
8. 5-Methoxy-2-methyl-3-(all-trans-polyprenyl)benzene-1,4-diol => 3-Demethylubiquinol. 5-Methoxy-2-methyl-3-(all-trans-polyprenyl)benzene-1,4-diol + Reduced acceptor + Oxygen <=> 3-Demethylubiquinol + Acceptor + H2O (R12067, EC 1.14.99.60). Catalysed by 3-demethoxyubiquinol 3-hydroxylase: BAU06_02565.
9. 3-Demethylubiquinol => Ubiquinol. S-Adenosyl-L-methionine + 3-Demethylubiquinol <=> S-Adenosyl-L-homocysteine + Ubiquinol (R12657, EC 2.1.1.64). Catalysed by 2-polyprenyl-6-hydroxyphenyl methylase / 3-demethylubiquinone-9 3-methyltransferase: BAU06_17955.

## Siroheme biosynthesis, glutamyl-tRNA => siroheme (module M00846, complete in this genome)
1. L-Glutamyl-tRNA(Glu) => (S)-4-Amino-5-oxopentanoate. Reaction R04109 (BAU06_23735), as in step 2 of module M00121.
2. (S)-4-Amino-5-oxopentanoate => 5-Aminolevulinate. Reaction R02272 (BAU06_22765), as in step 3 of module M00121.
3. 5-Aminolevulinate => Porphobilinogen. Reaction R00036 (BAU06_25405), as in step 4 of module M00121.
4. Porphobilinogen => Hydroxymethylbilane. Reaction R00084 (BAU06_09100), as in step 5 of module M00121.
5. Hydroxymethylbilane => Uroporphyrinogen III. Reaction R03165 (BAU06_09105), as in step 6 of module M00121.
6. Uroporphyrinogen III => Precorrin 2. 2 S-Adenosyl-L-methionine + Uroporphyrinogen III <=> 2 S-Adenosyl-L-homocysteine + Precorrin 2 (R03194, EC 2.1.1.107). Catalysed by uroporphyrin-III C-methyltransferase / precorrin-2 dehydrogenase / sirohydrochlorin ferrochelatase: BAU06_04850; uroporphyrin-III C-methyltransferase: BAU06_06710; uroporphyrin-III C-methyltransferase: BAU06_09110.
7. Precorrin 2 => Sirohydrochlorin. Precorrin 2 + NAD+ <=> Sirohydrochlorin + NADH + H+ (R03947, EC 1.3.1.76). Catalysed by uroporphyrin-III C-methyltransferase / precorrin-2 dehydrogenase / sirohydrochlorin ferrochelatase: BAU06_04850.
8. Sirohydrochlorin => Siroheme. Siroheme + 2 H+ <=> Fe2+ + Sirohydrochlorin (R02864, EC 4.99.1.4). Catalysed by uroporphyrin-III C-methyltransferase / precorrin-2 dehydrogenase / sirohydrochlorin ferrochelatase: BAU06_04850.

## Tetrahydrofolate biosynthesis, GTP => THF (module M00126, complete in this genome)
1. GTP => Formamidopyrimidine nucleoside triphosphate. GTP + H2O <=> Formamidopyrimidine nucleoside triphosphate (R00428, EC 3.5.4.16). Catalysed by GTP cyclohydrolase IA: BAU06_08550; GTP cyclohydrolase IB: BAU06_17250.
2. Formamidopyrimidine nucleoside triphosphate => 2,5-Diaminopyrimidine nucleoside triphosphate. Formamidopyrimidine nucleoside triphosphate + H2O <=> 2,5-Diaminopyrimidine nucleoside triphosphate + Formate (R05046, EC 3.5.4.16). Catalysed by GTP cyclohydrolase IA: BAU06_08550; GTP cyclohydrolase IB: BAU06_17250.
3. 2,5-Diaminopyrimidine nucleoside triphosphate <=> 2,5-Diamino-6-(5'-triphosphoryl-3',4'-trihydroxy-2'-oxopentyl)-amino-4-oxopyrimidine (R05048, EC 3.5.4.16). Catalysed by GTP cyclohydrolase IA: BAU06_08550; GTP cyclohydrolase IB: BAU06_17250.
4. 2,5-Diamino-6-(5'-triphosphoryl-3',4'-trihydroxy-2'-oxopentyl)-amino-4-oxopyrimidine => 7,8-Dihydroneopterin 3'-triphosphate. 7,8-Dihydroneopterin 3'-triphosphate + H2O <=> 2,5-Diamino-6-(5'-triphosphoryl-3',4'-trihydroxy-2'-oxopentyl)-amino-4-oxopyrimidine (R04639, EC 3.5.4.16). Catalysed by GTP cyclohydrolase IA: BAU06_08550; GTP cyclohydrolase IB: BAU06_17250.
5. 7,8-Dihydroneopterin 3'-triphosphate => Dihydroneopterin phosphate. Reaction R04638. No gene is listed for this step.
6. Dihydroneopterin phosphate => 7,8-Dihydroneopterin. Reaction R04621. No gene is listed for this step.
- Alternative to steps 5-6: 7,8-Dihydroneopterin 3'-triphosphate => 7,8-Dihydroneopterin. 7,8-Dihydroneopterin 3'-triphosphate + 3 H2O <=> 7,8-Dihydroneopterin + 3 Orthophosphate (R04620, EC 3.1.3.1). Catalysed by alkaline phosphatase D: BAU06_05640.
7. 7,8-Dihydroneopterin => 6-(Hydroxymethyl)-7,8-dihydropterin. 7,8-Dihydroneopterin <=> Glycolaldehyde + 6-(Hydroxymethyl)-7,8-dihydropterin (R03504, EC 4.1.2.25). Catalysed by 7,8-dihydroneopterin aldolase/epimerase/oxygenase: BAU06_23705.
8. 6-(Hydroxymethyl)-7,8-dihydropterin => 6-Hydroxymethyl-7,8-dihydropterin diphosphate. ATP + 6-(Hydroxymethyl)-7,8-dihydropterin <=> AMP + 6-Hydroxymethyl-7,8-dihydropterin diphosphate (R03503, EC 2.7.6.3). Catalysed by 2-amino-4-hydroxy-6-hydroxymethyldihydropteridine diphosphokinase: BAU06_06050.
9. From the product of step 7: 6-(Hydroxymethyl)-7,8-dihydropterin => Dihydropteroate. 6-(Hydroxymethyl)-7,8-dihydropterin + 4-Aminobenzoate <=> Dihydropteroate + H2O (R03066, EC 2.5.1.15). Catalysed by dihydropteroate synthase: BAU06_06245.
10. From the product of step 8: 6-Hydroxymethyl-7,8-dihydropterin diphosphate => Dihydropteroate. 6-Hydroxymethyl-7,8-dihydropterin diphosphate + 4-Aminobenzoate <=> Diphosphate + Dihydropteroate (R03067, EC 2.5.1.15). Catalysed by dihydropteroate synthase: BAU06_06245.
11. Dihydropteroate => Dihydrofolate. ATP + Dihydropteroate + L-Glutamate <=> ADP + Orthophosphate + Dihydrofolate (R02237, EC 6.3.2.12, 6.3.2.17). Catalysed by dihydrofolate synthase / folylpolyglutamate synthase: BAU06_11570.
12. Dihydrofolate <=> Tetrahydrofolate. Tetrahydrofolate + NAD+ <=> Dihydrofolate + NADH + H+ (R00936, EC 1.5.1.3). Catalysed by dihydrofolate reductase: BAU06_02550. Alternatively: Tetrahydrofolate + NADP+ <=> Dihydrofolate + NADPH + H+ (R00939, EC 1.5.1.3). Catalysed by dihydrofolate reductase: BAU06_02550.

## Pyrimidine ribonucleotide biosynthesis, UMP => UDP/UTP,CDP/CTP (module M00052, complete in this genome)
1. UMP <=> UDP. ATP + UMP <=> ADP + UDP (R00158, EC 2.7.4.22). Catalysed by uridylate kinase: BAU06_11620.
2. UDP <=> UTP. ATP + UDP <=> ADP + UTP (R00156, EC 2.7.4.6). Catalysed by nucleoside-diphosphate kinase: BAU06_08770.
3. UTP => CTP. ATP + UTP + Ammonia <=> ADP + Orthophosphate + CTP (R00571, EC 6.3.4.2). Catalysed by CTP synthase: BAU06_08165. Alternatively: ATP + UTP + L-Glutamine + H2O <=> ADP + Orthophosphate + CTP + L-Glutamate (R00573, EC 6.3.4.2). Catalysed by CTP synthase: BAU06_08165.
4. CTP <=> CDP. ATP + CDP <=> ADP + CTP (R00570, EC 2.7.4.6). Catalysed by nucleoside-diphosphate kinase: BAU06_08770.

## Coenzyme A biosynthesis, pantothenate => CoA (module M00120, complete in this genome)
1. Pantothenate => D-4'-Phosphopantothenate. ATP + Pantothenate <=> ADP + D-4'-Phosphopantothenate (R03018, EC 2.7.1.33). Catalysed by type III pantothenate kinase: BAU06_24675.
2. D-4'-Phosphopantothenate => (R)-4'-Phosphopantothenoyl-L-cysteine. CTP + D-4'-Phosphopantothenate + L-Cysteine <=> CMP + Diphosphate + (R)-4'-Phosphopantothenoyl-L-cysteine (R04231, EC 6.3.2.5). Catalysed by phosphopantothenoylcysteine decarboxylase / phosphopantothenate---cysteine ligase: BAU06_16230.
3. (R)-4'-Phosphopantothenoyl-L-cysteine => Pantetheine 4'-phosphate. (R)-4'-Phosphopantothenoyl-L-cysteine <=> Pantetheine 4'-phosphate + CO2 (R03269, EC 4.1.1.36). Catalysed by phosphopantothenoylcysteine decarboxylase / phosphopantothenate---cysteine ligase: BAU06_16230.
4. Pantetheine 4'-phosphate => Dephospho-CoA. ATP + Pantetheine 4'-phosphate <=> Diphosphate + Dephospho-CoA (R03035, EC 2.7.7.3). Catalysed by pantetheine-phosphate adenylyltransferase: BAU06_02840.
5. Dephospho-CoA => CoA. ATP + Dephospho-CoA <=> ADP + CoA (R00130, EC 2.7.1.24). Catalysed by dephospho-CoA kinase: BAU06_22905.

## Biotin biosynthesis, pimeloyl-ACP/CoA => biotin (module M00123, complete in this genome)
1. Pimeloyl-[acyl-carrier protein] => 8-Amino-7-oxononanoate. Pimeloyl-[acyl-carrier protein] + L-Alanine <=> 8-Amino-7-oxononanoate + Acyl-carrier protein + CO2 (R10124, EC 2.3.1.47). Catalysed by 8-amino-7-oxononanoate synthase: BAU06_21580.
2. New starting compound: Pimeloyl-CoA => 8-Amino-7-oxononanoate. Pimeloyl-CoA + L-Alanine <=> 8-Amino-7-oxononanoate + CoA + CO2 (R03210, EC 2.3.1.47). Catalysed by 8-amino-7-oxononanoate synthase: BAU06_21580.
3. 8-Amino-7-oxononanoate => 7,8-Diaminononanoate. S-Adenosyl-L-methionine + 8-Amino-7-oxononanoate <=> S-Adenosyl-4-methylthio-2-oxobutanoate + 7,8-Diaminononanoate (R03231, EC 2.6.1.62). Catalysed by adenosylmethionine---8-amino-7-oxononanoate aminotransferase: BAU06_21575.
4. 7,8-Diaminononanoate => Dethiobiotin. ATP + 7,8-Diaminononanoate + CO2 <=> ADP + Orthophosphate + Dethiobiotin (R03182, EC 6.3.3.3). Catalysed by dethiobiotin synthetase: BAU06_21585.
5. Dethiobiotin => Biotin. Dethiobiotin + Sulfur donor + 2 S-Adenosyl-L-methionine + 2 e- + 2 H+ <=> Biotin + 2 L-Methionine + 2 5'-Deoxyadenosine (R01078, EC 2.8.1.6). Catalysed by biotin synthase: BAU06_21570.

## Molybdenum cofactor biosynthesis, GTP => molybdenum cofactor (module M00880, complete in this genome)
1. GTP => (8S)-3',8-Cyclo-7,8-dihydroguanosine 5'-triphosphate. GTP + S-Adenosyl-L-methionine + Reduced acceptor <=> (8S)-3',8-Cyclo-7,8-dihydroguanosine 5'-triphosphate + 5'-Deoxyadenosine + L-Methionine + Acceptor (R09394, EC 4.1.99.22). Catalysed by GTP 3',8-cyclase: BAU06_21805.
2. (8S)-3',8-Cyclo-7,8-dihydroguanosine 5'-triphosphate => Precursor Z. (8S)-3',8-Cyclo-7,8-dihydroguanosine 5'-triphosphate + H2O <=> Precursor Z + Diphosphate (R11372, EC 4.6.1.17). Catalysed by cyclic pyranopterin monophosphate synthase: BAU06_21765.
3. Precursor Z => Molybdopterin. Precursor Z + 2 Thiocarboxy-[sulfur-carrier protein] <=> Molybdopterin + 2 Sulfur-carrier protein (R09395, EC 2.8.1.12). Catalysed by molybdopterin synthase catalytic subunit: BAU06_21785.
4. Molybdopterin => Adenylated molybdopterin. ATP + Molybdopterin <=> Diphosphate + Adenylated molybdopterin (R09726, EC 2.7.7.75). Catalysed by molybdopterin adenylyltransferase: BAU06_21790; molybdopterin adenylyltransferase: BAU06_04945.
5. Adenylated molybdopterin => Molybdoenzyme molybdenum cofactor. Adenylated molybdopterin + Molybdate <=> Molybdoenzyme molybdenum cofactor + AMP + H2O (R09735, EC 2.10.1.1). Catalysed by molybdopterin molybdotransferase: BAU06_21795.

## Adenine ribonucleotide biosynthesis, IMP => ADP,ATP (module M00049, complete in this genome)
1. IMP => N6-(1,2-Dicarboxyethyl)-AMP. GTP + IMP + L-Aspartate <=> GDP + Orthophosphate + N6-(1,2-Dicarboxyethyl)-AMP (R01135, EC 6.3.4.4). Catalysed by adenylosuccinate synthase: BAU06_08840.
2. N6-(1,2-Dicarboxyethyl)-AMP => AMP. N6-(1,2-Dicarboxyethyl)-AMP <=> Fumarate + AMP (R01083, EC 4.3.2.2). Catalysed by adenylosuccinate lyase: BAU06_01750, BAU06_16660.
3. AMP => ADP. ATP + AMP <=> 2 ADP (R00127, EC 2.7.4.3). Catalysed by adenylate kinase: BAU06_16390.
4. ADP => ATP. ATP + NDP <=> ADP + Nucleoside triphosphate (R00331, EC 2.7.4.6). Catalysed by nucleoside-diphosphate kinase: BAU06_08770.

## Lipoic acid biosynthesis, plants and bacteria, octanoyl-ACP => dihydrolipoyl-E2/H (module M00881, complete in this genome)
1. Octanoyl-[acp] => [Lipoyl-carrier protein E2]-N6-octanoyl-L-lysine. Octanoyl-[acp] + Lipoyl-carrier protein E2 <=> [Lipoyl-carrier protein E2]-N6-octanoyl-L-lysine + Acyl-carrier protein (R12427, EC 2.3.1.181). Catalysed by lipoyl(octanoyl) transferase: BAU06_24615.
2. [Lipoyl-carrier protein E2]-N6-octanoyl-L-lysine => Enzyme N6-(dihydrolipoyl)lysine. [Lipoyl-carrier protein E2]-N6-octanoyl-L-lysine + [Fe-S] cluster scaffold protein carrying a [4Fe-4S]2+ cluster + 2 S-Adenosyl-L-methionine + 2 Reduced [2Fe-2S] ferredoxin + 8 H+ <=> Enzyme N6-(dihydrolipoyl)lysine + [Fe-S] cluster scaffold protein + 2 Hydrogen sulfide + 4 Fe2+ + 2 L-Methionine + 2 5'-Deoxyadenosine + 2 Oxidized [2Fe-2S] ferredoxin (R12423, EC 2.8.1.8). Catalysed by lipoyl synthase: BAU06_24610.
3. From the substrate of step 1: Octanoyl-[acp] => [Glycine cleavage system H]-N6-octanoyl-L-lysine. Octanoyl-[acp] + Glycine cleavage system H <=> [Glycine cleavage system H]-N6-octanoyl-L-lysine + Acyl-carrier protein (R12428, EC 2.3.1.181). Catalysed by lipoyl(octanoyl) transferase: BAU06_24615.
4. [Glycine cleavage system H]-N6-octanoyl-L-lysine => Dihydrolipoylprotein. [Glycine cleavage system H]-N6-octanoyl-L-lysine + [Fe-S] cluster scaffold protein carrying a [4Fe-4S]2+ cluster + 2 S-Adenosyl-L-methionine + 2 Reduced [2Fe-2S] ferredoxin + 8 H+ <=> Dihydrolipoylprotein + [Fe-S] cluster scaffold protein + 2 Hydrogen sulfide + 4 Fe2+ + 2 L-Methionine + 2 5'-Deoxyadenosine + 2 Oxidized [2Fe-2S] ferredoxin (R12424, EC 2.8.1.8). Catalysed by lipoyl synthase: BAU06_24610.

## Glutathione biosynthesis, glutamate => glutathione (module M00118, complete in this genome)
1. L-Glutamate => gamma-L-Glutamyl-L-cysteine. ATP + L-Glutamate + L-Cysteine <=> ADP + Orthophosphate + gamma-L-Glutamyl-L-cysteine (R00894, EC 6.3.2.2). Catalysed by glutamate---cysteine ligase: BAU06_23185.
2. gamma-L-Glutamyl-L-cysteine => Glutathione. ATP + gamma-L-Glutamyl-L-cysteine + Glycine <=> ADP + Orthophosphate + Glutathione (R00497, EC 6.3.2.3). Catalysed by glutathione synthase: BAU06_09620.

## Pimeloyl-ACP biosynthesis, BioC-BioH pathway, malonyl-ACP => pimeloyl-ACP (module M00572, partly present)
1. Malonyl-[acyl-carrier protein] => Malonyl-[acp] methyl ester. S-Adenosyl-L-methionine + Malonyl-[acyl-carrier protein] <=> S-Adenosyl-L-homocysteine + Malonyl-[acp] methyl ester (R09543, EC 2.1.1.197). Catalysed by malonyl-CoA O-methyltransferase: BAU06_24030.
2. Malonyl-[acp] methyl ester => 3-Ketoglutaryl-[acp] methyl ester. Malonyl-[acp] methyl ester + Malonyl-[acyl-carrier protein] <=> 3-Ketoglutaryl-[acp] methyl ester + CO2 + Acyl-carrier protein (R10115, EC 2.3.1.179, 2.3.1.41). Catalysed by 3-oxoacyl-[acyl-carrier-protein] synthase I: BAU06_10040; 3-oxoacyl-[acyl-carrier-protein] synthase II: BAU06_07890, BAU06_10025.
3. 3-Ketoglutaryl-[acp] methyl ester => 3-Hydroxyglutaryl-[acp] methyl ester. 3-Ketoglutaryl-[acp] methyl ester + NADPH + H+ <=> 3-Hydroxyglutaryl-[acp] methyl ester + NADP+ (R10116, EC 1.1.1.100). Catalysed by 3-oxoacyl-[acyl-carrier protein] reductase: BAU06_04270, BAU06_04460, BAU06_07415, BAU06_07805, fabG (BAU06_07880), BAU06_10030, BAU06_10360, BAU06_15400, BAU06_15505, BAU06_15715, BAU06_16965, BAU06_17055.
4. 3-Hydroxyglutaryl-[acp] methyl ester => Enoylglutaryl-[acp] methyl ester. 3-Hydroxyglutaryl-[acp] methyl ester <=> Enoylglutaryl-[acp] methyl ester + H2O (R10117, EC 4.2.1.59). Catalysed by 3-hydroxyacyl-[acyl-carrier-protein] dehydratase: BAU06_11665.
5. Enoylglutaryl-[acp] methyl ester => Glutaryl-[acp] methyl ester. Enoylglutaryl-[acp] methyl ester + NADPH + H+ <=> Glutaryl-[acp] methyl ester + NADP+ (R10118, EC 1.3.1.10). Catalysed by enoyl-[acyl-carrier protein] reductase I: BAU06_22135, BAU06_24335.
6. Glutaryl-[acp] methyl ester => 3-Ketopimeloyl-[acp] methyl ester. Glutaryl-[acp] methyl ester + Malonyl-[acyl-carrier protein] <=> 3-Ketopimeloyl-[acp] methyl ester + CO2 + Acyl-carrier protein (R10119, EC 2.3.1.179, 2.3.1.41). Catalysed by 3-oxoacyl-[acyl-carrier-protein] synthase I: BAU06_10040; 3-oxoacyl-[acyl-carrier-protein] synthase II: BAU06_07890, BAU06_10025.
7. 3-Ketopimeloyl-[acp] methyl ester => 3-Hydroxypimeloyl-[acp] methyl ester. 3-Ketopimeloyl-[acp] methyl ester + NADPH + H+ <=> 3-Hydroxypimeloyl-[acp] methyl ester + NADP+ (R10120, EC 1.1.1.100). Catalysed by 3-oxoacyl-[acyl-carrier protein] reductase: BAU06_04270, BAU06_04460, BAU06_07415, BAU06_07805, fabG, BAU06_10030, BAU06_10360, BAU06_15400, BAU06_15505, BAU06_15715, BAU06_16965, BAU06_17055.
8. 3-Hydroxypimeloyl-[acp] methyl ester => Enoylpimeloyl-[acp] methyl ester. 3-Hydroxypimeloyl-[acp] methyl ester <=> Enoylpimeloyl-[acp] methyl ester + H2O (R10121, EC 4.2.1.59). Catalysed by 3-hydroxyacyl-[acyl-carrier-protein] dehydratase: BAU06_11665.
